cmtKEGGModel (sysbiomics/Cordyceps_militaris-GEM): Primary bile acid biosynthesis
Organism: an organism or community that the file does not name
15 reactions and 12 genes.

- H2O + 3alpha,7alpha-Dihydroxy-5beta-cholest-24-enoyl-CoA <=> 3alpha,7alpha,24-Trihydroxy-5beta-cholestanoyl-CoA in the system. 3alpha,7alpha,24-trihydroxy-5beta-cholestanoyl-CoA hydro-lyase [3alpha,7alpha-dihydroxy-5beta-cholest-24-enoyl-CoA-forming] (EC 4.2.1.107), encoded by CCM_04217.
- NAD+ + 3alpha,7alpha,24-Trihydroxy-5beta-cholestanoyl-CoA <=> NADH + H+ + 3alpha,7alpha-Dihydroxy-5beta-24-oxocholestanoyl-CoA in the system. 3alpha,7alpha,24-trihydroxy-5beta-cholestanoyl-CoA:NAD+ oxidoreductase (EC 1.1.1.35), encoded by CCM_04217.
- Propanoyl-CoA + Chenodeoxycholoyl-CoA <=> CoA + 3alpha,7alpha-Dihydroxy-5beta-24-oxocholestanoyl-CoA in the system. Propanoyl-CoA:acetyl-CoA C-acyltransferase; (EC 2.3.1.176), encoded by (CCM_02487) or (CCM_07334).
- NAD+ + 3alpha,7alpha,12alpha,24-Tetrahydroxy-5beta-cholestanoyl-CoA <=> NADH + H+ + 3alpha,7alpha,12alpha-Trihydroxy-5beta-24-oxocholestanoyl-CoA in the system. 3alpha,7alpha,12alpha,24-tetrahydroxy-5beta-cholestanoyl-CoA:NAD+ oxidoreductase (EC 1.1.1.35), encoded by CCM_04217.
- Propanoyl-CoA + Choloyl-CoA <=> CoA + 3alpha,7alpha,12alpha-Trihydroxy-5beta-24-oxocholestanoyl-CoA in the system. 3alpha,7alpha,12alpha-trihydroxy-5beta-cholanoyl-CoA:propanoyl-CoA C-acyltransferase; (EC 2.3.1.176), encoded by (CCM_02487) or (CCM_07334).
- 3alpha,7alpha,12alpha,24-Tetrahydroxy-5beta-cholestanoyl-CoA <=> H2O + 3alpha,7alpha,12alpha-Trihydroxy-5beta-cholest-24-enoyl-CoA in the system. (24R,25R)-3alpha,7alpha,12alpha,24-tetrahydroxy-5beta-cholestanoyl-CoA hydro-lyase (EC 4.2.1.107), encoded by CCM_04217.
- NADPH + Oxygen + H+ + Cholesterol => H2O + NADP+ + Cerebrosterol in the system. cholesterol,NADPH:oxygen oxidoreductase (24-hydroxylating) (EC 1.14.14.25), encoded by (CCM_00610) or (CCM_04659) or (CCM_04971) or (CCM_06068).
- ATP + CoA + 3alpha,7alpha,12alpha-Trihydroxy-5beta-cholestanoate <=> Diphosphate + AMP + (25R)-3alpha,7alpha,12alpha-Trihydroxy-5beta-cholestan-26-oyl-CoA in the system. 3alpha,7alpha,12alpha-trihydroxy-5beta-cholestanoate:CoA ligase (AMP-forming) (EC 6.2.1.7), encoded by (CCM_07630) or (CCM_08199) or (CCM_08708).
- (25R)-3alpha,7alpha,12alpha-Trihydroxy-5beta-cholestan-26-oyl-CoA <=> (25S)-3alpha,7alpha,12alpha-Trihydroxy-5beta-cholestan-26-oyl-CoA in the system. 3alpha,7alpha,12alpha-trihydroxy-5beta-cholestan-26-oyl-CoA 25-epimerase (EC 5.1.99.4), encoded by CCM_01386.
- ATP + CoA + 3alpha,7alpha-Dihydroxy-5beta-cholestanate <=> Diphosphate + AMP + (25R)-3alpha,7alpha-Dihydroxy-5beta-cholestanoyl-CoA in the system. 3alpha,7alpha-dihydroxy-5beta-cholestanate:CoA ligase (AMP-forming) (EC 6.2.1.7), encoded by (CCM_07630) or (CCM_08199) or (CCM_08708).
- (25R)-3alpha,7alpha-Dihydroxy-5beta-cholestanoyl-CoA <=> (25S)-3alpha,7alpha-Dihydroxy-5beta-cholestanoyl-CoA in the system. 3alpha,7alpha-dihydroxy-5beta-cholestanoyl-CoA 25-epimerase (EC 5.1.99.4), encoded by CCM_01386.
- ATP + CoA + Cholic acid <=> Diphosphate + AMP + Choloyl-CoA in the system. Cholate:CoA ligase (AMP-forming) (EC 6.2.1.7), encoded by (CCM_07630) or (CCM_08199) or (CCM_08708).
- H2O + Choloyl-CoA <=> CoA + Cholic acid in the system. choloyl-CoA hydrolase (EC 3.1.2.27), encoded by CCM_03161.
- CoA + Chenodeoxycholate <=> H2O + Chenodeoxycholoyl-CoA in the system. chenodeoxycholoyl-CoA hydrolase (EC 3.1.2.27), encoded by CCM_03161.
- Diphosphate + AMP + Chenodeoxycholoyl-CoA <=> ATP + CoA + Chenodeoxycholate in the system. chenodeoxycholate:CoA ligase (AMP-forming) (EC 6.2.1.7), encoded by (CCM_07630) or (CCM_08199) or (CCM_08708).

Genes: CCM_02487, CCM_07334, CCM_01386, CCM_07630, CCM_08199, CCM_08708, CCM_03161, CCM_04217, CCM_00610, CCM_04659, CCM_04971, CCM_06068